# Cardiolipin Biosynthesis CL(i-12:0/a-21:0/i-24:0/i-14:0)[rac] (PW376089)

Organism: Homo sapiens
Category: Metabolic

## Summary
Cardiolipin (CL) is an important component of the inner mitochondrial membrane where it constitutes about 20% of the total lipid composition. It is essential for the optimal function of numerous enzymes that are involved in mitochondrial energy metabolism (Wikipedia). Cardiolipin biosynthesis occurs mainly in the mitochondria, but there also exists an alternative synthesis route for CDP-diacylglycerol that takes place in the endoplasmic reticulum. This second route may supplement this pathway. All membrane-localized enzymes are coloured dark green in the image. First, dihydroxyacetone phosphate (or glycerone phosphate) from glycolysis is used by the cytosolic enzyme glycerol-3-phosphate dehydrogenase [NAD(+)] to synthesize sn-glycerol 3-phosphate. Second, the mitochondrial outer membrane enzyme glycerol-3-phosphate acyltransferase esterifies an acyl-group to the sn-1 position of sn-glycerol 3-phosphate to form 1-acyl-sn-glycerol 3-phosphate (lysophosphatidic acid or LPA). Third, the enzyme 1-acyl-sn-glycerol-3-phosphate acyltransferase converts LPA into phosphatidic acid (PA or 1,2-diacyl-sn-glycerol 3-phosphate) by esterifying an acyl-group to the sn-2 position of the glycerol backbone. PA is then transferred to the inner mitochondrial membrane to continue cardiolipin synthesis. Fourth, magnesium-dependent phosphatidate cytidylyltransferase catalyzes the conversion of PA into CDP-diacylglycerol. Fifth, CDP-diacylglycerol--glycerol-3-phosphate 3-phosphatidyltransferase synthesizes phosphatidylglycerophosphate (PGP). Sixth, phosphatidylglycerophosphatase and protein-tyrosine phosphatase dephosphorylates PGP to form phosphatidylglycerol (PG). Last, cardiolipin synthase catalyzes the synthesis of cardiolipin by transferring a phosphatidyl group from a second CDP-diacylglycerol to PG. It requires a divalent metal cation cofactor.

## Reactions among these elements
1. Dihydroxyacetone phosphate + NADH => Glycerol 3-phosphate + NAD; catalyst: Glycerol-3-phosphate dehydrogenase [NAD(+)], cytoplasmic (GPD1)
2. Isododecanoyl-CoA + Glycerol 3-phosphate => Coenzyme A + LysoPA(i-12:0/0:0); catalyst: Glycerol-3-phosphate acyltransferase (GPAM)
3. LysoPA(i-12:0/0:0) + Anteisoheneicosanoyl-CoA => PA(i-12:0/a-21:0) + Coenzyme A; catalyst: 1-Acyl-sn-glycerol-3-phosphate acyltransferase epsilon (AGPAT5)
4. Cytidine triphosphate + PA(i-12:0/a-21:0) => Pyrophosphate + CDP-DG(i-12:0/a-21:0); catalyst: Phosphatidate cytidylyltransferase 2 (CDS2)
5. CDP-DG(i-12:0/a-21:0) + Glycerol 3-phosphate => PGP(i-12:0/a-21:0) + Cytidine monophosphate; catalyst: CDP-diacylglycerol--glycerol-3-phosphate 3-phosphatidyltransferase, mitochondrial (PGS1)

## Proteins
Glycerol-3-phosphate dehydrogenase [NAD(+)], cytoplasmic (GPD1, P21695); 1-Acyl-sn-glycerol-3-phosphate acyltransferase epsilon (AGPAT5, Q9NUQ2); Phosphatidate cytidylyltransferase 2 (CDS2, O95674); CDP-diacylglycerol--glycerol-3-phosphate 3-phosphatidyltransferase, mitochondrial (PGS1, Q32NB8); Phosphatidylglycerophosphatase and protein-tyrosine phosphatase 1 (PTPMT1, Q8WUK0); Cardiolipin synthase (CRLS1, Q9UJA2); Glycerol-3-phosphate acyltransferase

## Genes in the diagram
GPAM

## Metabolites
Anteisoheneicosanoyl-CoA; CDP-DG(i-12:0/a-21:0); CDP-DG(i-24:0/i-14:0); Coenzyme A; Cytidine monophosphate; Cytidine triphosphate; Dihydroxyacetone phosphate; Glycerol 3-phosphate; Hydrogen Ion; Isododecanoyl-CoA; LysoPA(i-12:0/0:0); NAD; NADH; PA(i-12:0/a-21:0); PG(16:0/16:0); PGP(i-12:0/a-21:0); Phosphate; Pyrophosphate; Water

## References
PMID 16678169, PMID 21173190, PMID 22409430, PMID 16460752